One subsystem of Gut microbiome atlas model msp_0075, a genome-scale metabolic model of Lachnospiraceae bacterium GAM79 / [Clostridium] sp. CAG:91 & sp. 2789STDY5834873 (metagenomic species pangenome msp_0075): 21 reactions.
The model file names no subsystems; reactions are grouped by the subsystem or pathway that their identifiers have in BiGG, VMH, KEGG or MetaCyc, so a group may be only a fragment of its pathway.

1. alpha-D-Glucose:NADP+ 1-oxidoreductase, EC 1.1.1.21
   NADPH + D-Glucose + H+ => NADP + Sorbitol  (cytosol)

2. D-Glucitol:NAD+ 2-oxidoreductase, EC 1.1.1.14, 1.1.1.15
   NAD + Sorbitol <=> NADH + H+ + D-Fructose  (cytosol)

3. Protein-N(pai)-phosphohistidine:sugar N(pai)-phosphotransferase, EC 2.7.1.69
   H+ + D-Fructose + Protein N-pros-phosphohistidine => D-fructose-1-phosphate + Protein histidine  (cytosol)

4. ATP:D-fructose-1-phosphate 6-phosphotransferase, EC 2.7.1.56
   ATP + D-fructose-1-phosphate => ADP + D-fructose-1,6-bisphosphate  (cytosol)

5. D-Fructose 1-phosphate D-glyceraldehyde-3-phosphate-lyase, EC 4.1.2.13
   D-fructose-1-phosphate => Glycerone-phosphate + D-Glyceraldehyde  (cytosol)

6. L-Fuculose-1-phosphate lactaldehyde-lyase, EC 4.1.2.17
   L-Fuculose1-phosphate <=> Glycerone-phosphate + L-Lactaldehyde  (cytosol)

7. L-Rhamnulose-1-phosphate lactaldehyde-lyase, EC 4.1.2.19
   L-Rhamnulose 1-phosphate <=> Glycerone-phosphate + L-Lactaldehyde  (cytosol)

8. L-Rhamnose ketol-isomerase, EC 5.3.1.14
   L-Rhamnose <=> L-Rhamnulose  (cytosol)

9. ATP:L-rhamnulose 1-phosphotransferase, EC 2.7.1.5
   ATP + L-Rhamnulose <=> ADP + L-Rhamnulose 1-phosphate  (cytosol)

10. ATP:6-deoxy-L-galactose 1-phosphotransferase, EC 2.7.1.52
   ATP + L-Fucose <=> ADP + L-Fucose 1-phosphate  (cytosol)

11. L-Fucose ketol-isomerase, EC 5.3.1.25
   L-Fucose <=> L-Fuculose  (cytosol)

12. ATP:L-fuculose 1-phosphotransferase, EC 2.7.1.51
   ATP + L-Fuculose => ADP + L-Fuculose1-phosphate  (cytosol)

13. rxn02313, EC 1.1.1.-
   NADPH + H+ + L-Sorbose 1P => NADP + Sorbitol 6-phosphate  (cytosol)

14. D-sorbitol-6-phosphate:NAD 2-oxidoreductase, EC 1.1.1.140
   NAD + Sorbitol 6-phosphate <=> NADH + H+ + D-fructose-6-phosphate  (cytosol)

15. Protein-N(pai)-phosphohistidine:sugar N(pai)-phosphotransferase, EC 2.7.1.69
   H+ + D-Mannose + Protein N-pros-phosphohistidine => D-mannose-6-phosphate + Protein histidine  (cytosol)

16. D-Mannose 6-phosphate 1,6-phosphomutase, EC 5.4.2.8
   D-mannose-6-phosphate <=> D-Mannose1-phosphate  (cytosol)

17. GTP:alpha-D-mannose-1-phosphate guanylyltransferase, EC 2.7.7.13
   GTP + D-Mannose1-phosphate <=> PPi + GDP-mannose  (cytosol)

18. GDPmannose 4,6-hydro-lyase, EC 4.2.1.47
   GDP-mannose => H2O + GDP-4-dehydro-D-rhamnose  (cytosol)

19. GDP-6-deoxy-D-mannose:NAD+ 4-oxidoreductase, EC 1.1.1.187, 1.1.1.281
   NADH + H+ + GDP-4-dehydro-D-rhamnose => NAD + GDP-D-rhamnose  (cytosol)

20. GDP-6-deoxy-D-mannose:NADP+ 4-oxidoreductase, EC 1.1.1.187, 1.1.1.281
   NADP + GDP-D-rhamnose <=> NADPH + H+ + GDP-4-dehydro-D-rhamnose  (cytosol)

21. GDP-L-fucose:NADP+ 4-oxidoreductase (3,5-epimerizing), EC 1.1.1.271
   NADPH + H+ + GDP-4-dehydro-D-rhamnose => NADP + GDP-L-fucose  (cytosol)

Subsystem: Fructose and mannose metabolism